One subsystem of 1357 (emmaatlls/git_repository_emma), a genome-scale metabolic model of an organism or community that the file does not name: 32 reactions and 83 genes.
The model file names no subsystems; reactions are grouped by the subsystem or pathway that their identifiers have in BiGG, VMH, KEGG or MetaCyc, so a group may be only a fragment of its pathway.

- ADP [cytosol] + 4 H+ [periplasm] + Phosphate [cytosol] <=> ATP [cytosol] + H2O [cytosol] + 3 H+ [cytosol]. ATP synthase (four protons for one ATP) (periplasm) (EC 3.6.3.14), encoded by DGOLGJ_03517 or (DGOLGJ_03510 and DGOLGJ_03511 and DGOLGJ_03512 and DGOLGJ_03513 and DGOLGJ_03514 and DGOLGJ_03515 and DGOLGJ_03516 and DGOLGJ_03517 and DGOLGJ_03518).
- 2 H+ [cytosol] + 0.5 O2 [cytosol] + Ubiquinol-8 [cytosol] => H2O [cytosol] + 2 H+ [periplasm] + Ubiquinone-8 [cytosol]. Cytochrome oxidase bd (ubiquinol-8: 2 protons) (periplasm), encoded by DGOLGJ_02678 and DGOLGJ_02679.
- 4 H+ [cytosol] + 0.5 O2 [cytosol] + Ubiquinol-8 [cytosol] => H2O [cytosol] + 4 H+ [periplasm] + Ubiquinone-8 [cytosol]. Cytochrome oxidase bo3 (ubiquinol-8: 4 protons) (periplasm), encoded by DGOLGJ_00792.
- Glycerol 3-phosphate + Ubiquinone-8 => Dihydroxyacetone phosphate + Ubiquinol-8 in the cytosol. Glycerol-3-phosphate dehydrogenase (ubiquinone-8), encoded by DGOLGJ_00219 or DGOLGJ_00365 or DGOLGJ_04012 or DGOLGJ_04826 or (DGOLGJ_00365 and DGOLGJ_04012).
- 2-Demethylmenaquinone 8 + Glycerol 3-phosphate => 2-Demethylmenaquinol 8 + Dihydroxyacetone phosphate in the cytosol. Glycerol-3-phosphate dehydrogenase (demethylmenaquinone-8) (EC 1.1.99.5), encoded by DGOLGJ_00365 or DGOLGJ_04012 or (DGOLGJ_00365 and DGOLGJ_04012).
- D-Glucose [periplasm] + H2O [periplasm] + Ubiquinone-8 [cytosol] => D-Gluconate [periplasm] + H+ [periplasm] + Ubiquinol-8 [cytosol]. Glucose dehydrogenase (ubiquinone-8 as acceptor) (periplasm), no gene assigned.
- D-Lactate + Ubiquinone-8 => Pyruvate + Ubiquinol-8 in the cytosol. D-lactate dehydrogenase, encoded by DGOLGJ_04247.
- L-Lactate + Ubiquinone-8 => Pyruvate + Ubiquinol-8 in the cytosol. L-Lactate dehydrogenase (ubiquinone) (EC 1.1.2.3), encoded by DGOLGJ_04248 or (DGOLGJ_00808 and DGOLGJ_00809 and DGOLGJ_00810).
- 4 H+ [cytosol] + Nicotinamide adenine dinucleotide - reduced [cytosol] + Ubiquinone-8 [cytosol] => 3 H+ [periplasm] + Nicotinamide adenine dinucleotide [cytosol] + Ubiquinol-8 [cytosol]. NADH dehydrogenase (ubiquinone-8 & 3 protons) (periplasm) (EC 1.6.5.3), encoded by DGOLGJ_00933 and DGOLGJ_00934 and DGOLGJ_00935 and DGOLGJ_00936 and DGOLGJ_00937 and DGOLGJ_00938 and DGOLGJ_00939 and DGOLGJ_00940 and DGOLGJ_00941 and DGOLGJ_00942 and DGOLGJ_00943 and DGOLGJ_00944 and DGOLGJ_00945.
- H+ + Nicotinamide adenine dinucleotide - reduced + Ubiquinone-8 => Nicotinamide adenine dinucleotide + Ubiquinol-8 in the cytosol. NADH dehydrogenase (ubiquinone-8 ), encoded by DGOLGJ_00045 or DGOLGJ_00853 or DGOLGJ_01371 or DGOLGJ_02546.
- 2-Demethylmenaquinone 8 + H+ + Nicotinamide adenine dinucleotide - reduced => 2-Demethylmenaquinol 8 + Nicotinamide adenine dinucleotide in the cytosol. NADH dehydrogenase (demethylmenaquinone-8 & 0 protons), encoded by DGOLGJ_00853 or DGOLGJ_01371.
- H+ + Nicotinamide adenine dinucleotide phosphate - reduced + Ubiquinone-8 => Nicotinamide adenine dinucleotide phosphate + Ubiquinol-8 in the cytosol. NADPH Quinone Reductase (Ubiquinone-8), encoded by DGOLGJ_00045 or DGOLGJ_01888 or DGOLGJ_03477.
- 2-Demethylmenaquinone 8 + H+ + Nicotinamide adenine dinucleotide phosphate - reduced => 2-Demethylmenaquinol 8 + Nicotinamide adenine dinucleotide phosphate in the cytosol. NADPH Quinone Reductase (2-Demethylmenaquinone-8), encoded by DGOLGJ_01888.
- Nicotinamide adenine dinucleotide + Nicotinamide adenine dinucleotide phosphate - reduced => Nicotinamide adenine dinucleotide - reduced + Nicotinamide adenine dinucleotide phosphate in the cytosol. NAD transhydrogenase (EC 1.6.1.1, 1.6.1.2, 1.6.1.3), encoded by DGOLGJ_00256 or (DGOLGJ_03389 and DGOLGJ_03391).
- 2 H+ [cytosol] + Nitrate [cytosol] + Ubiquinol-8 [cytosol] => H2O [cytosol] + 2 H+ [periplasm] + Nitrite [cytosol] + Ubiquinone-8 [cytosol]. Nitrate reductase (Ubiquinol-8) (periplasm), encoded by (DGOLGJ_01332 and DGOLGJ_01333) or (DGOLGJ_01331 and DGOLGJ_01332 and DGOLGJ_01333) or (DGOLGJ_01330 and DGOLGJ_01331 and DGOLGJ_01332 and DGOLGJ_01333).
- 5 H+ + 3 Nicotinamide adenine dinucleotide - reduced + Nitrite => 2 H2O + 3 Nicotinamide adenine dinucleotide + Ammonium in the cytosol. Nitrite Reductase (NADH) (EC 1.7.1.15, 1.7.1.4), encoded by DGOLGJ_01568 or DGOLGJ_04838 or (DGOLGJ_01808 and DGOLGJ_01809).
- ATP + Phosphate => ADP + Diphosphate in the cytosol. Polyphosphate kinase, encoded by DGOLGJ_02168 or DGOLGJ_03726.
- ATP + Diphosphate => ADP + Inorganic triphosphate in the cytosol. Polyphosphate kinase, encoded by DGOLGJ_02168 or DGOLGJ_03726.
- Flavin adenine dinucleotide reduced + Ubiquinone-8 => Flavin adenine dinucleotide oxidized + Ubiquinol-8 in the cytosol. Succinate dehyrdogenase, encoded by DGOLGJ_01101 and DGOLGJ_01632 and DGOLGJ_01634.
- Ubiquinone-8 + Succinate => Fumarate + Ubiquinol-8 in the cytosol. Succinate dehydrogenase (irreversible), encoded by DGOLGJ_03300 or (DGOLGJ_00280 and DGOLGJ_00281 and DGOLGJ_00282 and DGOLGJ_00283).
- 2 H+ [periplasm] + Nicotinamide adenine dinucleotide - reduced [cytosol] + Nicotinamide adenine dinucleotide phosphate [cytosol] => 2 H+ [cytosol] + Nicotinamide adenine dinucleotide [cytosol] + Nicotinamide adenine dinucleotide phosphate - reduced [cytosol]. NAD(P) transhydrogenase (periplasm) (EC 1.6.1.1), encoded by DGOLGJ_00256 or (DGOLGJ_03389 and DGOLGJ_03391).
- H+ + Nicotinamide adenine dinucleotide phosphate - reduced + Oxidized thioredoxin => Nicotinamide adenine dinucleotide phosphate + Reduced thioredoxin in the cytosol. Thioredoxin reductase (NADPH) (EC 1.6.4.5, 1.8.1.9), encoded by DGOLGJ_00912 or DGOLGJ_02856 or DGOLGJ_03640 or DGOLGJ_03676 or (DGOLGJ_00912 and DGOLGJ_03640) or (DGOLGJ_00912 and DGOLGJ_03728) or (DGOLGJ_03728 and DGOLGJ_04446) or (DGOLGJ_03972 and DGOLGJ_04446).
- 2 Ferricytochrome c C42H52FeN8O6S2 [cytosol] + 2 H+ [cytosol] + Ubiquinol-8 [cytosol] => 2 Ferrocytochrome c C42H53FeN8O6S2 [cytosol] + 2 H+ [periplasm] + Ubiquinone-8 [cytosol]. Ubiquinol   cytochrome c reductase, encoded by DGOLGJ_02439 and DGOLGJ_02440 and DGOLGJ_02441.
- 2 Ferrocytochrome c C42H53FeN8O6S2 + 0.5 O2 => 2 Ferricytochrome c C42H52FeN8O6S2 + H2O in the cytosol. CYO1b, encoded by DGOLGJ_00794.
- 2 Ferrocytochrome c C42H53FeN8O6S2 [cytosol] + 2 H+ [cytosol] + 0.5 O2 [cytosol] => 2 Ferricytochrome c C42H52FeN8O6S2 [cytosol] + H2O [cytosol] + 2 H+ [periplasm]. Cytochrome c oxidase aa3  2 protons1 electron    periplasm, encoded by DGOLGJ_03449 and DGOLGJ_03450 and DGOLGJ_03451 and DGOLGJ_03452.
- 2 Ferrocytochrome c C42H53FeN8O6S2 [cytosol] + H+ [cytosol] + 0.5 O2 [cytosol] => 2 Ferricytochrome c C42H52FeN8O6S2 [cytosol] + H2O [cytosol] + H+ [periplasm]. Cytochrome c oxidase bb3  05 protons1 electron    periplasm, encoded by (DGOLGJ_01676 and DGOLGJ_01681 and DGOLGJ_01683) or (DGOLGJ_01680 and DGOLGJ_01681 and DGOLGJ_01682 and DGOLGJ_01683).
- Glycerol 3-phosphate + Menaquinone 8 => Dihydroxyacetone phosphate + Menaquinol 8 in the cytosol. Glycerol-3-phosphate dehydrogenase (menaquinone-8), encoded by DGOLGJ_00365 or DGOLGJ_04012 or (DGOLGJ_00365 and DGOLGJ_04012).
- 2 H+ [cytosol] + Menaquinol 8 [cytosol] + Nitrate [cytosol] => H2O [cytosol] + 2 H+ [periplasm] + Menaquinone 8 [cytosol] + Nitrite [cytosol]. Nitrate reductase (Menaquinol-8) (periplasm), encoded by DGOLGJ_01431 or (DGOLGJ_01332 and DGOLGJ_01333) or (DGOLGJ_01331 and DGOLGJ_01332 and DGOLGJ_01333) or (DGOLGJ_01330 and DGOLGJ_01331 and DGOLGJ_01332 and DGOLGJ_01333).
- L-Lactate + Menaquinone 8 => Menaquinol 8 + Pyruvate in the cytosol. L-Lactate dehydrogenase (menaquinone) (EC 1.1.2.3), encoded by DGOLGJ_04248 or (DGOLGJ_00808 and DGOLGJ_00809 and DGOLGJ_00810).
- Menaquinol 8 + 2 O2 => 2 H+ + Menaquinone 8 + 2 Superoxide anion in the cytosol. Quinol monooxygenase (menaquinol 8), no gene assigned.
- H+ + Menaquinone 8 + Nicotinamide adenine dinucleotide - reduced => Menaquinol 8 + Nicotinamide adenine dinucleotide in the cytosol. NADH dehydrogenase (menaquinone-8 & 0 protons), encoded by DGOLGJ_00853 or DGOLGJ_01371 or DGOLGJ_04715.
- H+ + Menaquinone 8 + Nicotinamide adenine dinucleotide phosphate - reduced => Menaquinol 8 + Nicotinamide adenine dinucleotide phosphate in the cytosol. NADPH Quinone Reductase (Menaquinone-8), encoded by DGOLGJ_01888 or DGOLGJ_04715.

Genes: DGOLGJ_03517, DGOLGJ_03510, DGOLGJ_03511, DGOLGJ_03512, DGOLGJ_03513, DGOLGJ_03514, DGOLGJ_03515, DGOLGJ_03516, DGOLGJ_03518, DGOLGJ_02439, DGOLGJ_02440, DGOLGJ_02441, DGOLGJ_00794, DGOLGJ_02678, DGOLGJ_02679, DGOLGJ_00792, DGOLGJ_03449, DGOLGJ_03450, DGOLGJ_03451, DGOLGJ_03452, DGOLGJ_01676, DGOLGJ_01681, DGOLGJ_01683, DGOLGJ_01680, DGOLGJ_01682, DGOLGJ_00219, DGOLGJ_00365, DGOLGJ_04012, DGOLGJ_04826, DGOLGJ_04247, DGOLGJ_04248, DGOLGJ_00808, DGOLGJ_00809, DGOLGJ_00810, DGOLGJ_00853, DGOLGJ_01371, DGOLGJ_04715, DGOLGJ_00933, DGOLGJ_00934, DGOLGJ_00935, DGOLGJ_00936, DGOLGJ_00937, DGOLGJ_00938, DGOLGJ_00939, DGOLGJ_00940, DGOLGJ_00941, DGOLGJ_00942, DGOLGJ_00943, DGOLGJ_00944, DGOLGJ_00945, DGOLGJ_00045, DGOLGJ_02546, DGOLGJ_01888, DGOLGJ_03477, DGOLGJ_00256, DGOLGJ_03389, DGOLGJ_03391, DGOLGJ_01332, DGOLGJ_01333, DGOLGJ_01331, DGOLGJ_01330, DGOLGJ_01431, DGOLGJ_01568, DGOLGJ_04838, DGOLGJ_01808, DGOLGJ_01809, DGOLGJ_02168, DGOLGJ_03726, DGOLGJ_01101, DGOLGJ_01632, DGOLGJ_01634, DGOLGJ_03300, DGOLGJ_00280, DGOLGJ_00281, DGOLGJ_00282, DGOLGJ_00283, DGOLGJ_00912, DGOLGJ_02856, DGOLGJ_03640, DGOLGJ_03676, DGOLGJ_03728, DGOLGJ_04446, DGOLGJ_03972

Subsystem: Oxidative Phosphorylation